Arginine and proline metabolism in Clostridioides difficile QCD 63q42
Subsystem of AGORA2 Clostridioides difficile QCD 63q42, a genome-scale metabolic model of Clostridioides difficile QCD 63q42, version 2.01. It holds 29 reactions and 61 genes.

1. 1-Pyrroline-4-hydroxy-2-carboxylate aminohydrolase (decyclizing), EC 3.5.4.22
   1-Pyrroline-4-hydroxy-2-carboxylate + H2O + H+ <=> 2,5-Dioxopentanoate + Ammonium  (cytosol)
   Genes: QAB_RS0210750

2. 5-deoxyadenosine nuclosidase
   5-Deoxyadenosine + H2O => 5-deoxyribose + Adenine  (cytosol)

3. N-acetylornithine carbamoyltransferase, EC 2.1.3.9
   N(2)-acetyl-L-ornithine + Carbamoyl phosphate => N-Acetyl-L-citrulline + phosphate  (cytosol)
   Genes: WP_003430702.1 or KNZ77_RS17415 or WP_003430704.1 or WP_009898703.1

4. acetylornithine transaminase, EC 2.6.1.11
   N(2)-acetyl-L-ornithine + 2-Oxoglutarate <=> 2-acetamido-5-oxopentanoate + L-glutamate  (cytosol)
   Genes: 479831.4.1287_7.peg

5. ornithine transacetylase, EC 2.3.1.35
   N(2)-acetyl-L-ornithine + L-glutamate <=> N-acetyl-L-glutamate(2-) + Ornithine  (cytosol)
   Genes: 479831.4.1341_17.peg or 479831.4.2445_17.peg or 479831.4.3326_17.peg

6. acetylglutamate kinase, EC 2.7.2.8
   N-acetyl-L-glutamate(2-) + ATP => N-acetyl-L-gamma-glutamyl phosphate(3-) + ADP  (cytosol)
   Genes: 479831.4.1286_19_1.peg

7. L-Arginine:glycine amidinotransferase
   4-Aminobutanoate + L-arginine <=> 4-Guanidinobutanoate + Ornithine  (cytosol)
   Genes: QAB_RS0214000 or KNZ77_RS15355 or QAB_RS0217760 or QAB_RS0212835 or fsa

8. ornithine cyclodeaminase, EC 4.3.1.12
   Ornithine => Ammonium + L-proline  (cytosol)
   Genes: 479831.4.3262.peg or 479831.4.3498.peg

9. L-ProlineNADP+ 5-oxidoreductase, EC 1.5.1.2
   NADP+ + L-proline <=> 1-Pyrroline-5-carboxylate + 2 H+ + NADPH  (cytosol)
   Genes: QAB_RS0218870 or QAB_RS0209200 or WP_009898446.1 or proC

10. Pyrroline-5-Carboxylate Reductase, EC 1.5.1.2
   1-Pyrroline-5-carboxylate + 2 H+ + NADPH => NADP+ + L-proline  (cytosol)

11. L-ProlineNAD+ 5-Oxidoreductase, EC 1.5.1.2, 1.5.99.8
   NAD+ + L-proline => 1-Pyrroline-5-carboxylate + 2 H+ + NADH  (cytosol)
   Genes: QAB_RS0218870 or proC or WP_009898446.1 or QAB_RS0209200

12. Proline Dehydrogenase, EC 1.5.-.-, 1.5.99.8
   FAD + L-proline => 1-Pyrroline-5-carboxylate + FADH2 + H+  (cytosol)

13. proline racemase, EC 5.1.1.4
   L-proline <=> D-proline  (cytosol)
   Genes: KNZ77_RS16095 or QAB_RS0218540

14. 5-Aminopentanoate:lipoate oxidoreductase (cyclizing), EC 1.4.1.12, 1.21.4.1
   5-Aminopentanoate + Lipoate <=> dihydrolipoate + H+ + D-proline  (cytosol)
   Genes: (QAB_RS0218560 or QAB_RS0218565) or (QAB_RS0218575 or QAB_RS0218555 or QAB_RS0218550) or (QAB_RS0218575 or QAB_RS0218555 or QAB_RS0218550)

15. D-proline reductase, EC 1.21.4.1
   H+ + NADH + D-proline => 5-Aminopentanoate + NAD+  (cytosol)

16. Adenosylmethionine Decarboxylase, EC 4.1.1.50
   S-Adenosyl-L-methionine + H+ => S-Adenosylmethioninamine + CO2  (cytosol)
   Genes: QAB_RS0206600

17. allophanate hydrolase, EC 3.5.1.54
   Allophanate + H2O + 3 H+ => 2 CO2 + 2 Ammonium  (cytosol)
   Genes: (WP_009896290.1 or pxpB) or (QAB_RS0208625 and QAB_RS0208620)

18. arginine decarboxylase, EC 4.1.1.19
   L-arginine + H+ => agmatinium(2+) + CO2  (cytosol)
   Genes: WP_009895922.1 or WP_009898754.1 or QAB_RS0206595

19. agmatinase, EC 3.5.3.11
   agmatinium(2+) + H2O => Putrescine + Urea  (cytosol)
   Genes: speB or QAB_RS0206610

20. Spermidine:putrescine 4-aminobutyltransferase
   Putrescine + Spermidine <=> trimethylenediaminium + Homospermidine  (cytosol)
   Genes: QAB_RS0204390 or KNZ77_RS09020

21. Putrescine:putrescine 4-aminobutyltransferase (ammonia-forming)
   2 Putrescine <=> Homospermidine + Ammonium  (cytosol)
   Genes: QAB_RS0204390

22. Creatinine iminohydrolase
   creatinine + H2O + H+ <=> N-Methylhydantoin + Ammonium  (cytosol)
   Genes: QAB_RS0210740

23. L-Erythro-4-Hydroxyglutamate:2-Oxoglutarate Aminotransferase, EC 2.6.1.1
   2-Oxoglutarate + erythro-4-hydroxy-L-glutamate(1-) => 4-hydroxy-2-oxoglutarate(2-) + L-glutamate  (cytosol)
   Genes: QAB_RS0213610 or WP_009897557.1 or QAB_RS0213765 or QAB_RS0207135 or QAB_RS0216610 or QAB_RS0208735 or KNZ77_RS13990 or WP_009892490.1 or QAB_RS0214275 or KNZ77_RS06500 or QAB_RS0219875 or QAB_RS0200190 or QAB_RS0219160 or QAB_RS0214825 or QAB_RS0208380

24. gamma-glutamyl-gamma aminobutyric acid dehydrogenase, EC 1.2.1.-
   gamma-glutamyl-gamma-butyraldehyde + H2O + NADP+ <=> gamma-glutamyl-gamma aminobutyric acid + 2 H+ + NADPH  (cytosol)
   Genes: KNZ77_RS16025 or QAB_RS0218465

25. Gamma-glutamyl-gamma aminobutyric acid dehydrogenase, NAD, EC 1.2.1.-
   gamma-glutamyl-gamma-butyraldehyde + H2O + NAD+ <=> gamma-glutamyl-gamma aminobutyric acid + 2 H+ + NADH  (cytosol)
   Genes: QAB_RS0218465 or KNZ77_RS16025

26. Glutathionylspermidine amidase, EC 3.5.1.78
   Glutathionylspermidine + H2O => Reduced glutathione + Spermidine  (cytosol)
   Genes: QAB_RS0218225

27. Hydroxyproline dehydratase
   trans-4-hydroxy-L-proline => 1-Pyrroline-5-carboxylate + H2O + H+  (cytosol)

28. methylthioadenosine nucleosidase, EC 3.2.2.16
   5-Methylthioadenosine + H2O => 5-Methylthio-D-ribose + Adenine  (cytosol)
   Genes: (QAB_RS0215485 or QAB_RS0215290) and (QAB_RS0215485 or QAB_RS0215290)

29. Proline dehydrogenase (trans-4-Hydroxy-L-proline), EC 1.5.99.8
   trans-4-hydroxy-L-proline + FAD <=> L-1-Pyrroline-3-hydroxy-5-carboxylate + FADH2 + H+  (cytosol)